Aniger_iMA871 (ssbio/E_dermatitidis_model): Reactions with no subsystem (part 2 of 4)
Organism: an organism or community that the file does not name
967 reactions.

242. Guanylate_kinase (r450)
   GMP + dATP <=> GDP + dADP  (cytosol)

243. Adenylate kinase, dAMP kinase (r438)
   dAMP + ATP <=> dADP + ADP  (cytosol)

244. Nucleoside-diphosphate kinase (r439)
   dADP + ATP <=> dATP + ADP  (cytosol)

245. 5'-nucleotidase_ (r465)
   GMP + H2O => Orthophosphate + Guanosine  (cytosol)

246. Purine nucleosidase/purine nucleoside hydrolase (r467)
   Guanosine + H2O => Guanine + D-Ribose  (cytosol)

247. Ribokinase (r156)
   ATP + D-Ribose => ADP + D-Ribose_5-phosphate  (cytosol)

248. Ribose-5-phosphate_isomerase (r26)
   D-Ribose_5-phosphate <=> D-Ribulose_5-phosphate  (cytosol)

249. Ribulose-phosphate_3-epimerase (r25)
   D-Ribulose_5-phosphate <=> D-Xylulose_5-phosphate  (cytosol)

250. Transketolase (r27)
   D-Ribose_5-phosphate + D-Xylulose_5-phosphate <=> Sedoheptulose_7-phosphate + D-Glyceraldehyde_3-phosphate  (cytosol)

251. chemical_reaction (r63)
   D-Glyceraldehyde_3-phosphate => Methylglyoxal + Orthophosphate  (cytosol)

252. D-Lactaldehyde dehydrogenase (Methylglyoxal reductase) (MGR I) (r64)
   Methylglyoxal + NADPH <=> D-Lactaldehyde + NADP+  (cytosol)

253. Lactaldehyde dehydrogenase (r65)
   D-Lactaldehyde + NAD+ + H2O => D-Lactate + NADH  (cytosol)

254. D-lactate_dehydrogenase (r66)
   D-Lactate + NAD+ <=> Pyruvate + NADH  (cytosol)

255. 2-keto-3-deoxygluconate_aldolase (r171)
   2-dehydro-3-deoxy-D-gluconate <=> Pyruvate + D-Glyceraldehyde  (cytosol)

256. 2-Dehydro-3-deoxy-D-galactonate_aldolase (r182)
   2-Dehydro-3-deoxy-D-galactonate <=> Pyruvate + D-Glyceraldehyde  (cytosol)

257. Alanine_transaminase (r259)
   Pyruvate + L-Glutamate <=> 2-Oxoglutarate + L-Alanine  (cytosol)

258. Aspartate_transaminase (r258)
   Oxaloacetate + L-Glutamate <=> L-Aspartate + 2-Oxoglutarate  (cytosol)

259. Ornithine_transaminase (r267)
   L-Ornithine + 2-Oxoglutarate => L-Glutamate_5-semialdehyde + L-Glutamate  (cytosol)

260. Dihydrofolate_synthase (r86)
   Dihydropteroate + ATP + L-Glutamate => ADP + Orthophosphate + 7,8-Dihydrofolate  (cytosol)

261. Dihydrofolate_reductase (r87)
   7,8-Dihydrofolate + NADPH => NADP+ + Tetrahydrofolate  (cytosol)

262. Tetrahydrofolylpolyglutamate_synthase (r88)
   Tetrahydrofolate + ATP + L-Glutamate <=> ADP + Orthophosphate + Tetrahydrofolyl-[Glu](n)  (cytosol)

263. Aminomethyltransferase (2.1.2.10, 1.4.4.2 and 1.8.1.4 lumped) (r299)
   Glycine + Tetrahydrofolate + NAD+ => 5,10-Methylenetetrahydrofolate + NADH + Carbon_dioxide + Ammonia  (cytosol)

264. Methylenetetrahydrofolate dehydrogenase (NAD+) (r93)
   5,10-Methylenetetrahydrofolate + NAD+ => 5,10-Methenyltetrahydrofolate + NADH  (cytosol)

265. Methenyltetrahydrofolate_cyclohydrolase (r94)
   5,10-Methenyltetrahydrofolate + H2O <=> 10'-Formyltetrahydrofolate  (cytosol)

266. 5-formyltetrahydrofolate_deformylase (r95)
   10'-Formyltetrahydrofolate + H2O => Formate + Tetrahydrofolate  (cytosol)

267. N-formylanthranilate_deformylase (r1208)
   N-formylanthranilate + H2O <=> Formate + Anthranilate  (cytosol)

268. anthranilate 3-monooxygenase (deaminating) (r403)
   Anthranilate + NADPH + Oxygen <=> 2,3-dihydroxybenzoate + NADP+ + Ammonia  (cytosol)

269. 2,3-Dihydroxybenzoate carboxylyase (dhbD) (r404)
   2,3-dihydroxybenzoate => Catechol + Carbon_dioxide  (cytosol)

270. Anthranilate phosphoribosyl transferase (r382)
   Anthranilate + 5-Phospho-alpha-D-ribose_1-diphosphate => Pyrophosphate + N-(5-Phospho-D-ribosyl)anthranilate  (cytosol)

271. N-(5'-phosphoribosyl)-anthranilate isomerase (trpC) (r383)
   N-(5-Phospho-D-ribosyl)anthranilate => 1-(2-Carboxyphenylamino)-1-deoxy-D-ribulose_5-phosphate  (cytosol)

272. Indoleglycerol phosphate synthase (trpC) (r384)
   1-(2-Carboxyphenylamino)-1-deoxy-D-ribulose_5-phosphate => Carbon_dioxide + Indoleglycerol_phosphate + H2O  (cytosol)

273. Tryptophan_synthetase (r385)
   Indoleglycerol_phosphate + L-Serine => D-Glyceraldehyde_3-phosphate + L-Tryptophan + H2O  (cytosol)

274. quinolinate synthetase, NadA (r1267)
   Iminoaspartate + D-Glyceraldehyde_3-phosphate <=> Quinolinate + 2 H2O + Orthophosphate  (cytosol)

275. Nicotinate mononucleotide pyrophosphorylase (r545)
   Quinolinate + 5-Phospho-alpha-D-ribose_1-diphosphate => Nicotinate_D-ribonucleotide + Pyrophosphate + Carbon_dioxide  (cytosol)

276. Nicotinamide-nucleotide_adenylyltransferase (r548)
   ATP + Nicotinate_D-ribonucleotide => Pyrophosphate + Deamido-NAD  (cytosol)

277. NAD_synthetase (r549)
   ATP + Deamido-NAD + L-Glutamine + H2O <=> AMP + Pyrophosphate + NAD+ + L-Glutamate  (cytosol)

278. Glutamate dehydrogenase (r289)
   L-Glutamate + H2O + NAD+ => 2-Oxoglutarate + Ammonia + NADH  (cytosol)

279. Glutamate dehydrogenase (gdhA) (r290)
   2-Oxoglutarate + Ammonia + NADPH => L-Glutamate + H2O + NADP+  (cytosol)

280. Glutamate-ammonia_ligase (r291)
   L-Glutamate + Ammonia + ATP => L-Glutamine + ADP + Orthophosphate  (cytosol)

281. Aminodeoxychorismate_synthase (r82)
   Chorismate + L-Glutamine => 4-Amino-4-deoxychorismate + L-Glutamate  (cytosol)

282. Aminodeoxychorismate_lyase (r83)
   4-Amino-4-deoxychorismate => Pyruvate + 4-Aminobenzoate  (cytosol)

283. Dihydropteroate_synthase (r84)
   4-Aminobenzoate + 2-Amino-7,8-dihydro-4-hydroxy-6-(diphosphooxymethyl)pteridine => Pyrophosphate + Dihydropteroate  (cytosol)

284. Alanine dehydrogenase (NADPH) (r261)
   Pyruvate + Ammonia + NADPH => L-Alanine + H2O + NADP+  (cytosol)

285. Alanine dehydrogenase (NADH) (r262)
   Pyruvate + Ammonia + NADH => L-Alanine + H2O + NAD+  (cytosol)

286. Phosphoserine_transaminase (r296)
   3-Phosphonooxypyruvate + L-Glutamate => 2-Oxoglutarate + 3-Phosphoserine  (cytosol)

287. Phosphoserine_phosphatase (r297)
   3-Phosphoserine + H2O => Orthophosphate + L-Serine  (cytosol)

288. Serine transacetylase/serine O-acetyltransferase (r283)
   L-Serine + Acetyl coenzyme A => Coenzyme_A + O-Acetyl-L-serine  (cytosol)

289. Cysteine synthase (cysB) (O-acetylserine sulfhydrylase) (r284)
   O-Acetyl-L-serine + Hydrogen_sulfide => Acetate + L-Cysteine  (cytosol)

290. Phosphopantothenate-cysteine_ligase (r102)
   D-4'-Phosphopantothenate + CTP + L-Cysteine => CMP + Pyrophosphate + (R)-4'-Phosphopantothenoyl-L-cysteine  (cytosol)

291. Phosphopantothenate-cysteine_decarboxylase (r103)
   (R)-4'-Phosphopantothenoyl-L-cysteine => Carbon_dioxide + Pantetheine_4'-phosphate  (cytosol)

292. Phospho-pantethiene adenylyltransferase (Bifunctional with 2.7.1.24) (r104)
   Pantetheine_4'-phosphate + ATP => Pyrophosphate + Dephospho-CoA  (cytosol)

293. DephosphoCoA kinase (Bifunctional with 2.7.7.3) (r105)
   Dephospho-CoA + ATP => ADP + Coenzyme_A  (cytosol)

294. Sulfhydryl oxidase (Sox) (r285)
   2 L-Cysteine + Oxygen => Cystine + Hydrogen_peroxide  (cytosol)

295. Cystine_reductase (r286)
   2 L-Cysteine + NAD+ => Cystine + NADH  (cytosol)

296. Gamma-glutamylcysteine_synthetase (r420)
   L-Cysteine + L-Glutamate + ATP => gamma-L-Glutamyl-L-cysteine + Orthophosphate + ADP  (cytosol)

297. Glutathione_synthetase (r421)
   Glycine + gamma-L-Glutamyl-L-cysteine + ATP => Glutathione + Orthophosphate + ADP  (cytosol)

298. Lactoylglutathione lyase (glyoxylase I) (r67)
   Glutathione + Methylglyoxal <=> S-D-Lactoylglutathione  (cytosol)

299. Hydroxyacylglutathione hydrolase (glyoxylase II) (r68)
   S-D-Lactoylglutathione + H2O => D-Lactate + Glutathione  (cytosol)

300. L-Serine ammonia-lyase (r312)
   L-Serine => Pyruvate + Ammonia  (cytosol)

301. Cystathionine beta-synthase (r359)
   L-Homocysteine + L-Serine => L-Cystathionine + H2O  (cytosol)

302. Cystathionine_gamma-lyase (r360)
   L-Cystathionine => L-Cysteine + Ammonia + 2-Oxobutanoate  (cytosol)

303. Cystathionine-b-lyase (r361)
   L-Cystathionine + H2O => L-Homocysteine + Pyruvate + Ammonia  (cytosol)

304. Methionine_synthase (r362)
   L-Homocysteine + 5-Methyltetrahydrofolate => Tetrahydrofolate + L-Methionine  (cytosol)

305. Phosphatidylserine_synthase (r799)
   Cdp-diacylglycerol used for phosphatidylserine + L-Serine <=> CMP + Phosphatidylserine  (cytosol)

306. Phosphatidylserine_synthase (r805)
   Cdp-diacylglycerol used for phosphatidylethanolamine + L-Serine <=> CMP + Phosphatidylserine used for phosphatidylethanolamine  (cytosol)

307. Phosphatidylserine_decarboxylase (r806)
   Phosphatidylserine used for phosphatidylethanolamine => Phosphatidylethanolamine + Carbon_dioxide  (cytosol)

308. Phospholipase a2/lecithinase A/phosphatidase/phosphatidolipase/phospholipase a (r824)
   Phosphatidylethanolamine => Lysophosphatidylethanolamine + 0.03 Dodecanoate + 0.015 Tetradecanoate + 0.011 Tetradecenoate + 0.001 Pentadecanoate + 0.24 Hexadecanoate + 0.046 Hexadecenoate + 0.039 Hexadecadienoate + 0.041 Heptadecanoate + 0.093 Octadecanoate + 0.135 Octadecenoate + 0.282 Octadecadienoate + 0.065 Octadecatrienoate + 0.002 Eicosanoate  (cytosol)

309. Phosphatidylserine_synthase (r812)
   Cdp-diacylglycerol used for phosphatidylcholine + L-Serine <=> CMP + Phosphatidylserine used for phosphatidylcholine  (cytosol)

310. Phosphatidylserine_decarboxylase (r813)
   Phosphatidylserine used for phosphatidylcholine => Phosphatidylethanolamine used for phosphatidylcholine + Carbon_dioxide  (cytosol)

311. Phosphatidylethanolamine_N-methyltransferase (r814)
   Phosphatidylethanolamine used for phosphatidylcholine + S-Adenosyl-L-methionine, S-Adenosyl-L-methionine; Acylcarnitine => S-Adenosyl-L-homocysteine + Phosphatidyl-N-methylethanolamine  (cytosol)

312. Methylene-fatty-acyl-phospholipid synthase (r815)
   Phosphatidyl-N-methylethanolamine + S-Adenosyl-L-methionine, S-Adenosyl-L-methionine; Acylcarnitine => S-Adenosyl-L-homocysteine + Phosphatidyl-N-dimethylethanolamine  (cytosol)

313. Methylene-fatty-acyl-phospholipid synthase (r816)
   Phosphatidyl-N-dimethylethanolamine + S-Adenosyl-L-methionine, S-Adenosyl-L-methionine; Acylcarnitine => Phosphatidylcholine + S-Adenosyl-L-homocysteine  (cytosol)

314. Phospholipase A2/lecithinase a/phosphatidase/phosphatidolipase/phospholipase A (r823)
   Phosphatidylcholine => Lysophosphatidylcholine + 0.01 Dodecanoate + 0.044 Tetradecanoate + 0.077 Tetradecenoate + 0.224 Hexadecanoate + 0.039 Hexadecenoate + 0.018 Hexadecadienoate + 0.048 Heptadecanoate + 0.068 Octadecanoate + 0.131 Octadecenoate + 0.308 Octadecadienoate + 0.021 Octadecatrienoate + 0.012 Eicosanoate  (cytosol)

315. Serine_C-palmitoyltransferase (r830)
   Hexadecanoyl-CoA + L-Serine => Coenzyme_A + 3-dehydrosphinganine(C18) + Carbon_dioxide  (cytosol)

316. 3-dehydrosphinganine_reductase (r831)
   3-dehydrosphinganine(C18) + NADPH => Sphinganine(C18) + NADP+  (cytosol)

317. Sphingosine hydroxylase/ syringomycin response protein 2 (r832)
   Sphinganine(C18) + Oxygen + NADPH => Phytosphingosine(C18) + NADP+ + H2O  (cytosol)

318. Ceramide_synthase (r838)
   Phytosphingosine(C18) + Octadecanoyl-CoA => Cerebrin 1(comp. A) + Coenzyme_A  (cytosol)

319. Artificial_reaction (r842)
   0.25 Cerebrin 1(comp. A) + 0.25 Cerebrin 1(comp. B) + 0.25 Cerebrin 1(comp. C) + 0.25 Cerebrin 1(comp. D) => Cerebrin_1  (cytosol)

320. Ceramide_synthase (r839)
   Phytosphingosine(C18) + Octadecenoyl-CoA => Cerebrin 1(comp. B) + Coenzyme_A  (cytosol)

321. Ceramide_synthase (r843)
   Sphinganine(C18) + Octadecanoyl-CoA => Cerebrin 2(comp. A) + Coenzyme_A  (cytosol)

322. Artificial_reaction (r847)
   0.25 Cerebrin 2(comp. A) + 0.25 Cerebrin 2(comp. B) + 0.25 Cerebrin 2(comp. C) + 0.25 Cerebrin 2(comp. D) => Cerebrin_2  (cytosol)

323. IPC synthase, mannosyl diphosphorylinositol ceramide synthase (r855)
   Cerebrin_2 + 1-Phosphatidyl-D-myo-inositol => Inositol_phosphorylceramide + H2O  (cytosol)

324. MIPC_synthase (r856)
   Inositol_phosphorylceramide + GDPmannose => Mannose-inositol-P-ceramide + GDP  (cytosol)

325. MIPC_synthase (r857)
   Mannose-inositol-P-ceramide + GDPmannose => Di-mannosyl-inositol-P-ceramide + GDP  (cytosol)

326. Galactosyltransferase (r858)
   UDPgalactose + Di-mannosyl-inositol-P-ceramide => Galactosyl-Dimannosyl-inositol-P-ceramide + UDP  (cytosol)

327. Galactosyltransferase (r859)
   UDPgalactose + Galactosyl-Dimannosyl-inositol-P-ceramide => Digalactosyl-dimannosyl-inositol-P-ceramide + UDP  (cytosol)

328. Galactosyltransferase (r860)
   UDPgalactose + Digalactosyl-dimannosyl-inositol-P-ceramide => Trigalactosyldimannosylinositol-P-ceramide + UDP  (cytosol)

329. 2-hydroxyacylsphingosine_1-beta-galactosyltransferase (r848)
   UDPgalactose + Cerebrin 2(comp. A) => UDP + Galactosylceramide(Comp._A)  (cytosol)

330. Artifical_reaction (r850)
   0.5 Galactosylceramide(Comp._A) + 0.5 Galactosylceramide(Comp._B) => Galactosylceramide  (cytosol)

331. Ceramide_synthase (r844)
   Sphinganine(C18) + Octadecenoyl-CoA => Cerebrin 2(comp. B) + Coenzyme_A  (cytosol)

332. 2-hydroxyacylsphingosine_1-beta-galactosyltransferase (r849)
   UDPgalactose + Cerebrin 2(comp. B) => UDP + Galactosylceramide(Comp._B)  (cytosol)

333. Serine_C-palmitoyltransferase (r833)
   Octadecanoyl-CoA + L-Serine => Coenzyme_A + 3-dehydrosphinganine(C20) + Carbon_dioxide  (cytosol)

334. 3-dehydrosphinganine_reductase (r834)
   3-dehydrosphinganine(C20) + NADPH => Sphinganine(C20) + NADP+  (cytosol)

335. Sphingosine hydroxylase/ syringomycin response protein 2 (r835)
   Sphinganine(C20) + Oxygen + NADPH => Phytosphingosine(C20) + NADP+ + H2O  (cytosol)

336. Ceramide_synthase (r840)
   Phytosphingosine(C20) + Octadecanoyl-CoA => Cerebrin 1(comp. C) + Coenzyme_A  (cytosol)

337. Ceramide_synthase (r841)
   Phytosphingosine(C20) + Octadecenoyl-CoA => Cerebrin 1(comp. D) + Coenzyme_A  (cytosol)

338. Ceramide_synthase (r845)
   Sphinganine(C20) + Octadecanoyl-CoA => Cerebrin 2(comp. C) + Coenzyme_A  (cytosol)

339. Ceramide_synthase (r846)
   Sphinganine(C20) + Octadecenoyl-CoA => Cerebrin 2(comp. D) + Coenzyme_A  (cytosol)

340. Serine_C-palmitoyltransferase (r836)
   Heptadecenoyl-CoA + L-Serine => Coenzyme_A + 3-dehydrosphinganine(C19:1) + Carbon_dioxide  (cytosol)

341. 3-dehydrosphinganine_reductase (r837)
   3-dehydrosphinganine(C19:1) + NADPH => Sphinganine(C19:1) + NADP+  (cytosol)

342. Ceramide_synthase (r851)
   Sphinganine(C19:1) + Octadecanoyl-CoA => Cerebroside_1 + Coenzyme_A  (cytosol)

343. 2-hydroxyacylsphingosine_1-beta-glucosyltransferase (r852)
   UDPglucose + Cerebroside_1 => UDP + Glucocerebroside_1  (cytosol)

344. Ceramide_synthase (r853)
   Sphinganine(C19:1) + Octadecenoyl-CoA => Cerebroside_2 + Coenzyme_A  (cytosol)

345. 2-hydroxyacylsphingosine_1-beta-glucosyltransferase (r854)
   UDPglucose + Cerebroside_2 => UDP + Glucocerebroside_2  (cytosol)

346. Glutamate synthase (NADPH) (r287)
   2-Oxoglutarate + L-Glutamine + NADPH => NADP+ + 2 L-Glutamate  (cytosol)

347. Histidinol-phosphate_aminotransferase (r323)
   3-(Imidazol-4-yl)-2-oxopropyl_phosphate + L-Glutamate => 2-Oxoglutarate + L-Histidinol_phosphate  (cytosol)

348. Glutamate synthase (NADH) (r288)
   2-Oxoglutarate + L-Glutamine + NADH => NAD+ + 2 L-Glutamate  (cytosol)

349. Branched chain amino acid aminotransferase (r339m)
   3-Carboxy-4-methyl-2-oxopentanoate + L-Glutamate <=> 2-Oxoglutarate + L-Leucine  (cytosol)

350. Branched chain amino acid aminotransferase (r335m)
   3-Methyl-2-oxobutanoate + L-Glutamate <=> 2-Oxoglutarate + L-Isoleucine  (cytosol)

351. Phenylalanine:alpha-ketoglutarate_aminotransferase (r378)
   Phenylpyruvate + L-Glutamate <=> 2-Oxoglutarate + L-Phenylalanine  (cytosol)

352. Aspartate_transaminase (r380)
   3-(4-Hydroxyphenyl)pyruvate + L-Glutamate <=> 2-Oxoglutarate + L-Tyrosine  (cytosol)

353. Artificial reaction, chlor left out (r1010)
   4 Acetyl coenzyme A + Malonyl coenzyme A + L-Phenylalanine => 5 Coenzyme_A + Ochratoxin_A  (cytosol)

354. 1-pyrroline-5-carboxylate_dehydrogenase (r412)
   L-Glutamate + NADH => NAD+ + L-Glutamate_5-semialdehyde + 2 H2O  (cytosol)

355. Non enzymatic reaction (NE4)
   L-Glutamate_5-semialdehyde <=> (S)-1-Pyrroline-5-carboxylate + H2O  (cytosol)

356. Pyrroline-5-carboxylate_reductase (r413)
   (S)-1-Pyrroline-5-carboxylate + NADPH <=> L-Proline + NADP+  (cytosol)

357. 1-pyrroline-5-carboxylate_dehydrogenase (r416)
   (S)-1-Pyrroline-5-carboxylate + NAD+ + 2 H2O => L-Glutamate + NADH  (cytosol)

358. Gamma-glutamyl kinase, glutamate kinase (r414)
   L-Glutamate + ATP => ADP + alpha-D-Glutamyl_phosphate  (cytosol)

359. Histidinol_phosphatase (r324)
   L-Histidinol_phosphate + H2O => Orthophosphate + L-Histidinol  (cytosol)

360. Histidinol_dehydrogenase (r325)
   L-Histidinol + 2 NAD+ + H2O => L-Histidine + 2 NADH  (cytosol)

361. histidine_decarboxylase (r326)
   L-Histidine => Histamine + Carbon_dioxide  (cytosol)

362. Glutamine-fructose-6-phosphate transaminase (isomerizing) (r210)
   L-Glutamine + beta-D-Fructose_6-phosphate => L-Glutamate + D-Glucosamine_6-phosphate  (cytosol)

363. Asparagine_synthase (r263)
   L-Aspartate + ATP + L-Glutamine + H2O => L-Glutamate + L-Asparagine + AMP + Pyrophosphate  (cytosol)

364. Asparaginase (r266)
   L-Asparagine + H2O => L-Aspartate + Ammonia  (cytosol)

365. L-amino acid oxidase (r265)
   L-Aspartate + H2O + Oxygen => Oxaloacetate + Ammonia + Hydrogen_peroxide  (cytosol)

366. Malate_dehydrogenase (r45)
   (S)-Malate + NAD+ <=> Oxaloacetate + NADH  (cytosol)

367. Oxaloacetate acetylhydrolase (oahA) (r51)
   Oxaloacetate + H2O => Oxalate + Acetate  (cytosol)

368. Oxalate_decarboxylase (r52)
   Oxalate => Formate + Carbon_dioxide  (cytosol)

369. Tartrate_dehydratase (r135)
   Tartrate <=> Oxaloacetate + H2O  (cytosol)

370. Aspartate_kinase (r302)
   L-Aspartate + ATP => ADP + 4-Phospho-L-aspartate  (cytosol)

371. Aspartic beta semi-aldehyde dehydrogenase, aspartate semialdehyde dehydrogenase (r303)
   4-Phospho-L-aspartate + NADPH => NADP+ + Orthophosphate + L-Aspartate_4-semialdehyde  (cytosol)

372. Homoserine dehydrogenase I (r304)
   L-Aspartate_4-semialdehyde + NADH => NAD+ + L-Homoserine  (cytosol)

373. Homoserine_kinase (r306)
   L-Homoserine + ATP => ADP + O-Phospho-L-homoserine  (cytosol)

374. Threonine_synthase (r307)
   O-Phospho-L-homoserine + H2O => Orthophosphate + L-Threonine  (cytosol)

375. Threonine_dehydratase (r313)
   L-Threonine => Ammonia + 2-Oxobutanoate  (cytosol)

376. Aspartate_alpha-decarboxylase (r417)
   L-Aspartate => Carbon_dioxide + beta-Alanine  (cytosol)

377. Pantoate-B-alanine_ligase (r100)
   (R)-Pantoate + beta-Alanine + ATP => AMP + Pyrophosphate + (R)-Pantothenate  (cytosol)

378. Pantothenate_kinase (r101)
   (R)-Pantothenate + ATP => ADP + D-4'-Phosphopantothenate  (cytosol)

379. L-aminoacid_oxidase (r544)
   L-Aspartate + Oxygen => Iminoaspartate + Hydrogen_peroxide  (cytosol)

380. Glutaminase_A (r292)
   L-Glutamine => L-Glutamate + Ammonia  (cytosol)

381. Glutamine amidotransferase:cyclase/imidazole glycerol phosphate synthase (r321)
   N-(5'-Phospho-D-1'-ribulosylformimino)-5-amino-1-(5''-phospho-D-ribosyl)-4-imidazolecarboxamide + L-Glutamine => L-Glutamate + AICAR + D-erythro-1-(Imidazol-4-yl)glycerol_3-phosphate  (cytosol)

382. Imidazoleglycerol-phosphate_dehydratase (r322)
   D-erythro-1-(Imidazol-4-yl)glycerol_3-phosphate => 3-(Imidazol-4-yl)-2-oxopropyl_phosphate + H2O  (cytosol)

383. Anthranilate synthase (trpC) (r381)
   Chorismate + L-Glutamine => L-Glutamate + Pyruvate + Anthranilate  (cytosol)

384. Phosphoribosylpyrophosphate_amidotransferase/amidophosphoribosyltransferase (r424)
   5-Phospho-alpha-D-ribose_1-diphosphate + L-Glutamine + H2O => Pyrophosphate + L-Glutamate + 5-Phosphoribosylamine  (cytosol)

385. Glycinamide ribotide synthetase and aminoimidazole ribotide synthetase/phosphoribosylamine-glycine ligase (r425)
   5-Phosphoribosylamine + ATP + Glycine <=> ADP + Orthophosphate + 5'-Phosphoribosylglycinamide  (cytosol)

386. Phosphoribosylglycinamide_formyltransferase (r426)
   5'-Phosphoribosylglycinamide + 10'-Formyltetrahydrofolate => Tetrahydrofolate + 5'-Phosphoribosyl-N-formylglycinamide  (cytosol)

387. 5'-phosphoribosylformyl glycinamidine synthetase (r427)
   5'-Phosphoribosyl-N-formylglycinamide + ATP + L-Glutamine + H2O => L-Glutamate + ADP + Orthophosphate + 2-(Formamido)-N1-(5'-phosphoribosyl)acetamidine  (cytosol)

388. Phosphoribosylformylglycinamide_cyclo-ligase (r428)
   2-(Formamido)-N1-(5'-phosphoribosyl)acetamidine + ATP => ADP + Orthophosphate + Aminoimidazole_ribotide  (cytosol)

389. GMP_synthase (r441)
   Xanthosine_5'-phosphate + ATP + L-Glutamine + H2O => L-Glutamate + AMP + Pyrophosphate + GMP  (cytosol)

390. DNA-directed RNA polymerase (RNApolym)
   0.773 AMP + 0.931 GMP + 0.773 CMP + 0.616 UMP + 7.423 ATP + 4.33 H2O => 7.424 ADP + 7.424 Orthophosphate + Ribonucleic_acid  (cytosol)

391. CTP_synthase (r488)
   UTP + L-Glutamine + ATP + H2O => L-Glutamate + CTP + ADP + Orthophosphate  (cytosol)

392. Nucleoside-diphosphate kinase (r490)
   CTP + ADP <=> CDP + ATP  (cytosol)

393. Adenylate_kinase (r491)
   CTP + AMP <=> CDP + ADP  (cytosol)

394. Cytidylate_kinase (r492)
   ADP + CDP <=> CMP + ATP  (cytosol)

395. Ribonucleotide reductase, small subunit (alt), beta chain (r493)
   CDP + Reduced_thioredoxin => dCDP + Oxidized_thioredoxin + H2O  (cytosol)

396. Nucleoside-diphosphate kinase (r496)
   dCDP + ATP <=> dCTP + ADP  (cytosol)

397. Nucleoside-phosphate kinase/ATP:UMP-CMP phosphotransferase/cytidylate kinase (r497)
   dCMP + ATP <=> ADP + dCDP  (cytosol)

398. Thioredoxin_reductase (r508)
   Oxidized_thioredoxin + NADPH => NADP+ + Reduced_thioredoxin  (cytosol)

399. Ribonucleotide_reductase (r437)
   ADP + Reduced_thioredoxin => dADP + Oxidized_thioredoxin + H2O  (cytosol)

400. Ribonucleotide_reductase (r445)
   GDP + Reduced_thioredoxin => dGDP + Oxidized_thioredoxin + H2O  (cytosol)

401. Nucleoside-diphosphate kinase (r446)
   dGDP + ATP <=> dGTP + ADP  (cytosol)

402. Guanylate_kinase (r447)
   dGDP + ADP <=> dGMP + ATP  (cytosol)

403. 5'-nucleotidase_ (r469)
   dGMP + H2O => Deoxyguanosine + Orthophosphate  (cytosol)

404. DNA-directed DNA polymerase (DNApolym)
   0.794 dAMP + 0.826 dCMP + 0.794 dTMP + 0.826 dGMP + 11.019 ATP + 7.778 H2O => 11.019 ADP + 11.019 Orthophosphate + Deoxyribonucleic_acid  (cytosol)

405. Ribonucleotide reductase, small subunit (alt), beta chain (r494)
   UDP + Reduced_thioredoxin => Oxidized_thioredoxin + dUDP + H2O  (cytosol)

406. Nucleoside-diphosphate kinase (r498)
   dUDP + ATP <=> dUTP + ADP  (cytosol)

407. dUTP pyrophosphatase (dUTPase) (r506)
   dUTP + H2O => Pyrophosphate + dUMP  (cytosol)

408. Thymidylate_synthase (r495)
   dUMP + 5,10-Methylenetetrahydrofolate => 7,8-Dihydrofolate + dTMP  (cytosol)

409. dTMP kinase/thymidylate kinase (r500)
   dTMP + ATP <=> ADP + dTDP  (cytosol)

410. Nucleoside-diphosphate kinase (r501)
   dTDP + ATP <=> dTTP + ADP  (cytosol)

411. 5'-nucleotidase_ (r520)
   dTMP + H2O => Thymidine + Orthophosphate  (cytosol)

412. Uridylate_kinase (r499)
   dUMP + ATP <=> dUDP + ADP  (cytosol)

413. 5'-nucleotidase_ (r518)
   dUMP + H2O => Deoxyuridine + Orthophosphate  (cytosol)

414. PAPS_reductase (r902)
   3'-Phosphoadenylylsulfate + Reduced_thioredoxin => Oxidized_thioredoxin + Sulfite + Adenosine_3',5'-bisphosphate  (cytosol)

415. Sulfite_reductase (r899)
   Sulfite + 3 NADPH <=> Hydrogen_sulfide + 3 NADP+ + 3 H2O  (cytosol)

416. Cysteine synthase (O-acetylhomoserine sulfhydrylase) (r358)
   O-Acetyl-L-homoserine + Hydrogen_sulfide => Acetate + L-Homocysteine  (cytosol)

417. Sulfur_dioxygenase (r112)
   Sulfite <=> Sulfur + Oxygen + H2O  (cytosol)

418. choline_sulfotransferase (r904)
   3'-Phosphoadenylylsulfate + Choline <=> Adenosine_3',5'-bisphosphate + Choline_sulphate  (cytosol)

419. Choline_sulphatase (r903)
   Choline_sulphate + H2O <=> Choline + Sulfate  (cytosol)

420. ATP_sulfurylase (r900)
   Sulfate + ATP => Pyrophosphate + Adenylylsulfate  (cytosol)

421. Adenylylsulfate_kinase (r901)
   Adenylylsulfate + ATP => ADP + 3'-Phosphoadenylylsulfate  (cytosol)

422. 3' - 5' bisphosphate nucleotidase (r905)
   Adenosine_3',5'-bisphosphate + H2O => AMP + Orthophosphate  (cytosol)

423. Cdp-diacylglycerol synthetase (phosphatidate cytidylyltransferase ) (r798)
   Phosphatidate used for phosphatidylserine + CTP <=> Cdp-diacylglycerol used for phosphatidylserine + Pyrophosphate  (cytosol)

424. Artificial reaction for TGDMIPC (r827)
   0.25 Cdp-diacylglycerol used for cardiolipin + 0.25 Cdp-diacylglycerol used for phosphatidylcholine + 0.25 Cdp-diacylglycerol used for phosphatidylethanolamine + 0.25 Cdp-diacylglycerol used for phosphatidylserine => CDPdiacylglycerol  (cytosol)

425. Phosphatidylinositol_synthase (r828)
   CDPdiacylglycerol + myo-Inositol => CMP + 1-Phosphatidyl-D-myo-inositol  (cytosol)

426. 1-phosphatidylinositol 3-kinase/phosphoinositide 3-kinase (r829)
   ATP + 1-Phosphatidyl-D-myo-inositol => ADP + 1-Phosphatidyl-1D-myo-inositol_3-phosphate  (cytosol)

427. Cdp-diacylglycerol synthetase (phosphatidate cytidylyltransferase ) (r804)
   Phosphatidate used for phosphatidylethanolamine + CTP <=> Cdp-diacylglycerol used for phosphatidylethanolamine + Pyrophosphate  (cytosol)

428. Cdp-diacylglycerol synthetase (phosphatidate cytidylyltransferase ) (r811)
   Phosphatidate used for phosphatidylcholine + CTP <=> Cdp-diacylglycerol used for phosphatidylcholine + Pyrophosphate  (cytosol)

429. Cdp-diacylglycerol synthetase (phosphatidate cytidylyltransferase ) (r819)
   Phosphatidate used for cardiolipin + CTP <=> Cdp-diacylglycerol used for cardiolipin + Pyrophosphate  (cytosol)

430. CDP-diacylglycerol-glycerol-3-phosphate_3-phosphatidyltransferase (r820)
   Cdp-diacylglycerol used for cardiolipin + Glycerol_3-phosphate => CMP + 3(3-sn-phosphatidyl)-sn-glycerol 1-phosphate used for cardiolipin biosynthesis  (cytosol)

431. Phosphatidylglycerophosphatase (r821)
   3(3-sn-phosphatidyl)-sn-glycerol 1-phosphate used for cardiolipin biosynthesis + H2O => Phosphatidylglycerol + Orthophosphate  (cytosol)

432. Cardiolipin synthase/CDP-diacylglycerol-glycerol-3-phosphate 3-phosphatidyltransferase (r822)
   Cdp-diacylglycerol used for cardiolipin + Phosphatidylglycerol => CMP + Cardiolipin  (cytosol)

433. 5'-nucleotidase (r558)
   Nicotinate_D-ribonucleotide + H2O => Nicotinate_D-ribonucleoside + Orthophosphate  (cytosol)

434. Indoleamine 2,3-dioxygenases, Tryptophan 2,3-dioxygenase (r400)
   L-Tryptophan + Oxygen => L-Formylkynurenine  (cytosol)

435. Kynurenine formamidase (formamidase) (r401)
   L-Formylkynurenine + H2O => Formate + L-Kynurenine  (cytosol)

436. Kynureninase (r402)
   L-Kynurenine + H2O => L-Alanine + Anthranilate  (cytosol)

437. Methylenetetrahydrofolate reductase (NADPH) (r96)
   5,10-Methylenetetrahydrofolate + NADPH => 5-Methyltetrahydrofolate + NADP+  (cytosol)

438. Rhamnulose phosphate aldolase (r1220)
   L-rhamnulose_1-phosphate <=> Glycerone phosphate (DHAP) + D-Lactaldehyde  (cytosol)

439. Methylglyoxal synthase or non-enzymatic (r62)
   Glycerone phosphate (DHAP) => Methylglyoxal + Orthophosphate  (cytosol)

440. Glycerol 3-phosphate dehydrogenase (NAD+ dependent) (r131)
   Glycerone phosphate (DHAP) + NADH => Glycerol_3-phosphate + NAD+  (cytosol)

441. Glycerol 3-phosphate phosphatase (r132)
   Glycerol_3-phosphate + H2O => Glycerol + Orthophosphate  (cytosol)

442. Glycerol dehydrogenase (NADP+) (r127)
   Glycerol + NADP+ => Glycerone_(DHA/dihydroxyacetone) + NADPH  (cytosol)

443. Glycerol kinase (r128)
   Glycerol + ATP => Glycerol_3-phosphate + ADP  (cytosol)

444. Glycerol-3-phosphate_acyltransferase (r794)
   Glycerol_3-phosphate + 0.022 Dodecanoyl-[acyl-carrier_protein] + 0.031 Tetradecanoyl-[acyl-carrier_protein] + 0.022 Tetradecenoyl-[acyl-carrier_protein] + 0.214 Hexadecanoyl-[acyl-carrier_protein] + 0.045 Hexadecenoyl-[acyl-carrier_protein] + 0.016 Hexadecadienoyl-[acyl-carrier_protein] + 0.045 Heptadecanoyl-[acyl-carrier_protein] + 0.08 Octadecanoyl-[acyl-carrier_protein] + 0.2 Octadecenoyl-[acyl-carrier_protein] + 0.183 Octadecadienoyl-[acyl-carrier_protein] + 0.081 Octadecatrienoyl-[acyl-carrier_protein] + 0.061 Eicosanoyl-[acyl-carrier_protein] => 1-acyl-sn-glycerol-3-phosphate used for phosphatidylserine + Acyl-carrier_protein  (cytosol)

445. 1-acylglycerol-3-phosphate_acyltransferase (r797)
   1-acyl-sn-glycerol-3-phosphate used for phosphatidylserine + 0.022 Dodecanoyl-[acyl-carrier_protein] + 0.031 Tetradecanoyl-[acyl-carrier_protein] + 0.022 Tetradecenoyl-[acyl-carrier_protein] + 0.214 Hexadecanoyl-[acyl-carrier_protein] + 0.045 Hexadecenoyl-[acyl-carrier_protein] + 0.016 Hexadecadienoyl-[acyl-carrier_protein] + 0.045 Heptadecanoyl-[acyl-carrier_protein] + 0.08 Octadecanoyl-[acyl-carrier_protein] + 0.2 Octadecenoyl-[acyl-carrier_protein] + 0.183 Octadecadienoyl-[acyl-carrier_protein] + 0.081 Octadecatrienoyl-[acyl-carrier_protein] + 0.061 Eicosanoyl-[acyl-carrier_protein] => Phosphatidate used for phosphatidylserine + Acyl-carrier_protein  (cytosol)

446. Glycerol-3-phosphate_acyltransferase (r800)
   Glycerol_3-phosphate + 0.03 Dodecanoyl-[acyl-carrier_protein] + 0.015 Tetradecanoyl-[acyl-carrier_protein] + 0.011 Tetradecenoyl-[acyl-carrier_protein] + 0.001 Pentadecanoyl-[acyl-carrier_protein] + 0.24 Hexadecanoyl-[acyl-carrier_protein] + 0.046 Hexadecenoyl-[acyl-carrier_protein] + 0.039 Hexadecadienoyl-[acyl-carrier_protein] + 0.041 Heptadecanoyl-[acyl-carrier_protein] + 0.093 Octadecanoyl-[acyl-carrier_protein] + 0.135 Octadecenoyl-[acyl-carrier_protein] + 0.282 Octadecadienoyl-[acyl-carrier_protein] + 0.065 Octadecatrienoyl-[acyl-carrier_protein] + 0.002 Eicosanoyl-[acyl-carrier_protein] => 1-acyl-sn-glycerol-3-phosphate used for phosphatidylethanolamine + Acyl-carrier_protein  (cytosol)

447. 1-acylglycerol-3-phosphate_acyltransferase (r803)
   1-acyl-sn-glycerol-3-phosphate used for phosphatidylethanolamine + 0.03 Dodecanoyl-[acyl-carrier_protein] + 0.015 Tetradecanoyl-[acyl-carrier_protein] + 0.011 Tetradecenoyl-[acyl-carrier_protein] + 0.001 Pentadecanoyl-[acyl-carrier_protein] + 0.24 Hexadecanoyl-[acyl-carrier_protein] + 0.046 Hexadecenoyl-[acyl-carrier_protein] + 0.039 Hexadecadienoyl-[acyl-carrier_protein] + 0.041 Heptadecanoyl-[acyl-carrier_protein] + 0.093 Octadecanoyl-[acyl-carrier_protein] + 0.135 Octadecenoyl-[acyl-carrier_protein] + 0.282 Octadecadienoyl-[acyl-carrier_protein] + 0.065 Octadecatrienoyl-[acyl-carrier_protein] + 0.002 Eicosanoyl-[acyl-carrier_protein] => Phosphatidate used for phosphatidylethanolamine + Acyl-carrier_protein  (cytosol)

448. Glycerol-3-phosphate_acyltransferase (r807)
   Glycerol_3-phosphate + 0.01 Dodecanoyl-[acyl-carrier_protein] + 0.044 Tetradecanoyl-[acyl-carrier_protein] + 0.077 Tetradecenoyl-[acyl-carrier_protein] + 0.224 Hexadecanoyl-[acyl-carrier_protein] + 0.039 Hexadecenoyl-[acyl-carrier_protein] + 0.018 Hexadecadienoyl-[acyl-carrier_protein] + 0.048 Heptadecanoyl-[acyl-carrier_protein] + 0.068 Octadecanoyl-[acyl-carrier_protein] + 0.131 Octadecenoyl-[acyl-carrier_protein] + 0.308 Octadecadienoyl-[acyl-carrier_protein] + 0.021 Octadecatrienoyl-[acyl-carrier_protein] + 0.012 Eicosanoyl-[acyl-carrier_protein] => 1-acyl-sn-glycerol-3-phosphate used for phosphatidylcholine + Acyl-carrier_protein  (cytosol)

449. 1-acylglycerol-3-phosphate_acyltransferase (r810)
   1-acyl-sn-glycerol-3-phosphate used for phosphatidylcholine + 0.01 Dodecanoyl-[acyl-carrier_protein] + 0.044 Tetradecanoyl-[acyl-carrier_protein] + 0.077 Tetradecenoyl-[acyl-carrier_protein] + 0.224 Hexadecanoyl-[acyl-carrier_protein] + 0.039 Hexadecenoyl-[acyl-carrier_protein] + 0.018 Hexadecadienoyl-[acyl-carrier_protein] + 0.048 Heptadecanoyl-[acyl-carrier_protein] + 0.068 Octadecanoyl-[acyl-carrier_protein] + 0.131 Octadecenoyl-[acyl-carrier_protein] + 0.308 Octadecadienoyl-[acyl-carrier_protein] + 0.021 Octadecatrienoyl-[acyl-carrier_protein] + 0.012 Eicosanoyl-[acyl-carrier_protein] => Phosphatidate used for phosphatidylcholine + Acyl-carrier_protein  (cytosol)

450. Glycerol-3-phosphate_acyltransferase (r817)
   Glycerol_3-phosphate + 0.024 Dodecanoyl-[acyl-carrier_protein] + 0.032 Tetradecanoyl-[acyl-carrier_protein] + 0.017 Tetradecenoyl-[acyl-carrier_protein] + 0.232 Hexadecanoyl-[acyl-carrier_protein] + 0.027 Hexadecenoyl-[acyl-carrier_protein] + 0.009 Hexadecadienoyl-[acyl-carrier_protein] + 0.017 Heptadecanoyl-[acyl-carrier_protein] + 0.081 Octadecanoyl-[acyl-carrier_protein] + 0.124 Octadecenoyl-[acyl-carrier_protein] + 0.326 Octadecadienoyl-[acyl-carrier_protein] + 0.111 Octadecatrienoyl-[acyl-carrier_protein] => 1-acyl-sn-glycerol-3-phosphate used for cardiolipin + Acyl-carrier_protein  (cytosol)

451. 1-acylglycerol-3-phosphate_acyltransferase (r818)
   1-acyl-sn-glycerol-3-phosphate used for cardiolipin + 0.024 Dodecanoyl-[acyl-carrier_protein] + 0.032 Tetradecanoyl-[acyl-carrier_protein] + 0.017 Tetradecenoyl-[acyl-carrier_protein] + 0.232 Hexadecanoyl-[acyl-carrier_protein] + 0.027 Hexadecenoyl-[acyl-carrier_protein] + 0.009 Hexadecadienoyl-[acyl-carrier_protein] + 0.017 Heptadecanoyl-[acyl-carrier_protein] + 0.081 Octadecanoyl-[acyl-carrier_protein] + 0.124 Octadecenoyl-[acyl-carrier_protein] + 0.326 Octadecadienoyl-[acyl-carrier_protein] + 0.111 Octadecatrienoyl-[acyl-carrier_protein] => Phosphatidate used for cardiolipin + Acyl-carrier_protein  (cytosol)

452. Glycerol-3-phosphate_O-acyltransferase (r884)
   0.074 Hexadecanoyl-[acyl-carrier_protein] + 0.222 Octadecenoyl-[acyl-carrier_protein] + 0.704 Octadecadienoyl-[acyl-carrier_protein] + Glycerol_3-phosphate => Acyl-carrier_protein + Monoacylglycerol-3-phosphate (for Sterolesters)  (cytosol)

453. 1-acylglycerol-3-phosphate_O-acyltransferase (r885)
   0.074 Hexadecanoyl-[acyl-carrier_protein] + 0.222 Octadecenoyl-[acyl-carrier_protein] + 0.704 Octadecadienoyl-[acyl-carrier_protein] + Monoacylglycerol-3-phosphate (for Sterolesters) => Acyl-carrier_protein + 1,2-diacyl-sn-glycerol 3-phosphate (for Sterolesters)  (cytosol)

454. phosphatidate_phosphatase (r886)
   1,2-diacyl-sn-glycerol 3-phosphate (for Sterolesters) + H2O => 1,2-diacyl-sn-glycerol (for Sterolesters) + Orthophosphate  (cytosol)

455. Glycerol-3-phosphate_O-acyltransferase (r890)
   0.024 Dodecanoyl-[acyl-carrier_protein] + 0.013 Tetradecanoyl-[acyl-carrier_protein] + 0.012 Tetradecenoyl-[acyl-carrier_protein] + 0.002 Pentadecanoyl-[acyl-carrier_protein] + 0.154 Hexadecanoyl-[acyl-carrier_protein] + 0.02 Hexadecenoyl-[acyl-carrier_protein] + 0.008 Hexadecadienoyl-[acyl-carrier_protein] + 0.002 Heptadecanoyl-[acyl-carrier_protein] + 0.026 Octadecanoyl-[acyl-carrier_protein] + 0.374 Octadecenoyl-[acyl-carrier_protein] + 0.327 Octadecadienoyl-[acyl-carrier_protein] + 0.032 Octadecatrienoyl-[acyl-carrier_protein] + 0.006 Eicosanoyl-[acyl-carrier_protein] + Glycerol_3-phosphate => Acyl-carrier_protein + Monoacylglycerol-3-Phosphate  (cytosol)

456. phosphatidate_phosphatase (r956)
   Monoacylglycerol-3-Phosphate + H2O => Monoacylglycerol + Orthophosphate  (cytosol)

457. Glycerol-3-phosphate_O-acyltransferase (r891)
   0.024 Dodecanoyl-[acyl-carrier_protein] + 0.013 Tetradecanoyl-[acyl-carrier_protein] + 0.012 Tetradecenoyl-[acyl-carrier_protein] + 0.002 Pentadecanoyl-[acyl-carrier_protein] + 0.154 Hexadecanoyl-[acyl-carrier_protein] + 0.02 Hexadecenoyl-[acyl-carrier_protein] + 0.008 Hexadecadienoyl-[acyl-carrier_protein] + 0.002 Heptadecanoyl-[acyl-carrier_protein] + 0.026 Octadecanoyl-[acyl-carrier_protein] + 0.374 Octadecenoyl-[acyl-carrier_protein] + 0.327 Octadecadienoyl-[acyl-carrier_protein] + 0.032 Octadecatrienoyl-[acyl-carrier_protein] + 0.006 Eicosanoyl-[acyl-carrier_protein] + Monoacylglycerol-3-Phosphate => Acyl-carrier_protein + Diacylglycerol-3-Phosphate  (cytosol)